O-glycan degradation in Streptococcus dysgalactiae subsp equisimilis GGS 124
Subsystem of AGORA2 Streptococcus dysgalactiae subsp equisimilis GGS 124, a genome-scale metabolic model of Streptococcus dysgalactiae subsp equisimilis GGS 124, version 2.01. It holds 5 reactions and 2 genes.

- CMP-N-acetyl-beta-neuraminate(2-) + ganglioside GM1 <-> CMP + GD1b + proton in the cytosol. GD1b synthase, encoded by SDEG_RS07275.
- N-Acetyl-D-galactosaminyl-1,4-beta-N-acetylneuraminyl-2,3-alpha-D- galactosyl-1,4-beta-D-glucosylceramide + CMP-N-acetyl-beta-neuraminate(2-) <-> CMP + GD2 + proton in the cytosol. GD2 synthase, encoded by SDEG_RS07275.
- CMP-N-acetyl-beta-neuraminate(2-) + GT1a <-> CMP + GQ1 + proton in the cytosol. GQ1 synthase, encoded by SDEG_RS07275.
- CMP-N-acetyl-beta-neuraminate(2-) + N-acetylneuraminosyl-D-galactosyl-N-acetyl-D-galactosaminyl-(N-acetylneuraminosyl)-D-galactosyl-D-glucosylceramide dianion <-> CMP + GT1b + proton in the cytosol. GT1b synthase, encoded by SDEG_RS07275.
- GT1b + Water -> N-acetylneuraminate + GD1b in the cytosol. Sialidase, Cytosol (Neu2), encoded by SDEG_RS07775. MetaNetX MNXR85310.